2-Oxocarboxylic acid metabolism - Alteromonas pelagimontana
KEGG pathway apel01210
Organism: Alteromonas pelagimontana (Prokaryotes > Bacteria > other Gammaproteobacteria > Alteromonas)
Projected from a reference pathway through KEGG orthologs, so not all of it need apply to this organism.
Class: Pathway map

## Valine/isoleucine biosynthesis, pyruvate => valine / 2-oxobutanoate => isoleucine (module M00019, complete in this genome)
1. Pyruvate => (S)-2-Acetolactate. (S)-2-Acetolactate + CO2 <=> 2 Pyruvate (R00226, EC 2.2.1.6). Catalysed by acetolactate synthase I/II/III large subunit: CA267_006860, CA267_011685; acetolactate synthase I/III small subunit: ilvN (CA267_006855).
2. (S)-2-Acetolactate <=> 3-Hydroxy-3-methyl-2-oxobutanoic acid (R05071, EC 1.1.1.86). Catalysed by ketol-acid reductoisomerase: ilvC (CA267_008900).
3. 3-Hydroxy-3-methyl-2-oxobutanoic acid => (R)-2,3-Dihydroxy-3-methylbutanoate. (R)-2,3-Dihydroxy-3-methylbutanoate + NADP+ <=> 3-Hydroxy-3-methyl-2-oxobutanoic acid + NADPH + H+ (R04440, EC 1.1.1.86). Catalysed by ketol-acid reductoisomerase: ilvC.
  Alternative to steps 2-3: (S)-2-Acetolactate => (R)-2,3-Dihydroxy-3-methylbutanoate. (R)-2,3-Dihydroxy-3-methylbutanoate + NADP+ <=> (S)-2-Acetolactate + NADPH + H+ (R04439, EC 1.1.1.86). Catalysed by ketol-acid reductoisomerase: ilvC.
4. (R)-2,3-Dihydroxy-3-methylbutanoate => 3-Methyl-2-oxobutanoic acid. (R)-2,3-Dihydroxy-3-methylbutanoate <=> 3-Methyl-2-oxobutanoic acid + H2O (R04441, EC 4.2.1.9). Catalysed by dihydroxy-acid dehydratase: ilvD (CA267_008875).
5. 3-Methyl-2-oxobutanoic acid <=> L-Valine. L-Valine + 2-Oxoglutarate <=> 3-Methyl-2-oxobutanoic acid + L-Glutamate (R01214, EC 2.6.1.42). Catalysed by branched-chain amino acid aminotransferase: CA267_007790, CA267_008880.
6. New starting compound: 2-Oxobutanoate => (S)-2-Aceto-2-hydroxybutanoate. Pyruvate + 2-Oxobutanoate <=> (S)-2-Aceto-2-hydroxybutanoate + CO2 (R08648, EC 2.2.1.6). Catalysed by acetolactate synthase I/II/III large subunit: CA267_006860, CA267_011685; acetolactate synthase I/III small subunit: ilvN.
7. (S)-2-Aceto-2-hydroxybutanoate <=> (R)-3-Hydroxy-3-methyl-2-oxopentanoate (R05069, EC 1.1.1.86). Catalysed by ketol-acid reductoisomerase: ilvC.
8. (R)-3-Hydroxy-3-methyl-2-oxopentanoate => (R)-2,3-Dihydroxy-3-methylpentanoate. (R)-2,3-Dihydroxy-3-methylpentanoate + NADP+ <=> (R)-3-Hydroxy-3-methyl-2-oxopentanoate + NADPH + H+ (R05068, EC 1.1.1.86). Catalysed by ketol-acid reductoisomerase: ilvC.
9. (R)-2,3-Dihydroxy-3-methylpentanoate => (S)-3-Methyl-2-oxopentanoic acid. (R)-2,3-Dihydroxy-3-methylpentanoate <=> (S)-3-Methyl-2-oxopentanoic acid + H2O (R05070, EC 4.2.1.9). Catalysed by dihydroxy-acid dehydratase: ilvD.
10. (S)-3-Methyl-2-oxopentanoic acid <=> L-Isoleucine. L-Isoleucine + 2-Oxoglutarate <=> (S)-3-Methyl-2-oxopentanoic acid + L-Glutamate (R02199, EC 2.6.1.42). Catalysed by branched-chain amino acid aminotransferase: CA267_007790, CA267_008880.

## Citrate cycle, first carbon oxidation, oxaloacetate => 2-oxoglutarate (module M00010, complete in this genome)
1. Oxaloacetate + Acetyl-CoA => Citrate. Citrate + CoA <=> Acetyl-CoA + H2O + Oxaloacetate (R00351, EC 2.3.3.1, 2.3.3.5). Catalysed by citrate synthase: gltA (CA267_018040); 2-methylcitrate synthase: prpC (CA267_004525).
2. Citrate => Isocitrate. Citrate <=> cis-Aconitate + H2O (R01325, EC 4.2.1.3). Catalysed by aconitate hydratase: acnA (CA267_011430); aconitate hydratase 2 / 2-methylisocitrate dehydratase: acnB (CA267_005570). Then: Isocitrate <=> cis-Aconitate + H2O (R01900, EC 4.2.1.3). Catalysed by aconitate hydratase: acnA; aconitate hydratase 2 / 2-methylisocitrate dehydratase: acnB. Alternatively: Citrate <=> Isocitrate (R01324, EC 4.2.1.3). Catalysed by aconitate hydratase: acnA; aconitate hydratase 2 / 2-methylisocitrate dehydratase: acnB.
3. Isocitrate => 2-Oxoglutarate. Isocitrate + NADP+ <=> Oxalosuccinate + NADPH + H+ (R01899, EC 1.1.1.42). Catalysed by isocitrate dehydrogenase: CA267_017500. Then: Oxalosuccinate <=> 2-Oxoglutarate + CO2 (R00268, EC 1.1.1.42). Catalysed by isocitrate dehydrogenase: CA267_017500. Alternatively: Isocitrate + NADP+ <=> 2-Oxoglutarate + CO2 + NADPH + H+ (R00267, EC 1.1.1.42). Catalysed by isocitrate dehydrogenase: CA267_017500. Alternatively: Isocitrate + NAD+ <=> 2-Oxoglutarate + CO2 + NADH + H+ (R00709, EC 1.1.1.41). Catalysed by isocitrate dehydrogenase (NAD+): CA267_013805.

## Leucine biosynthesis, 2-oxoisovalerate => 2-oxoisocaproate (module M00432, complete in this genome)
1. 3-Methyl-2-oxobutanoic acid + Acetyl-CoA => alpha-Isopropylmalate. alpha-Isopropylmalate + CoA <=> Acetyl-CoA + 3-Methyl-2-oxobutanoic acid + H2O (R01213, EC 2.3.3.13). Catalysed by 2-isopropylmalate synthase: leuA (CA267_013620).
2. alpha-Isopropylmalate => (2R,3S)-3-Isopropylmalate. alpha-Isopropylmalate <=> 2-Isopropylmaleate + H2O (R03968, EC 4.2.1.33). Catalysed by 3-isopropylmalate/(R)-2-methylmalate dehydratase large subunit: leuC (CA267_013610); 3-isopropylmalate/(R)-2-methylmalate dehydratase small subunit: leuD (CA267_013605). Then: (2R,3S)-3-Isopropylmalate <=> 2-Isopropylmaleate + H2O (R04001, EC 4.2.1.33). Catalysed by 3-isopropylmalate/(R)-2-methylmalate dehydratase large subunit: leuC; 3-isopropylmalate/(R)-2-methylmalate dehydratase small subunit: leuD.
3. (2R,3S)-3-Isopropylmalate => 4-Methyl-2-oxopentanoate. (2R,3S)-3-Isopropylmalate + NAD+ <=> (2S)-2-Isopropyl-3-oxosuccinate + NADH + H+ (R04426, EC 1.1.1.85). Catalysed by 3-isopropylmalate dehydrogenase: leuB (CA267_013615). Then: 4-Methyl-2-oxopentanoate + CO2 <=> (2S)-2-Isopropyl-3-oxosuccinate (R01652). Non-enzymatic.

## Ornithine biosynthesis, glutamate => ornithine (module M00028, partly present)
1. L-Glutamate => N-Acetyl-L-glutamate. Acetyl-CoA + L-Glutamate <=> CoA + N-Acetyl-L-glutamate (R00259, EC 2.3.1.1). Catalysed by amino-acid N-acetyltransferase: argA (CA267_007015).
2. N-Acetyl-L-glutamate => N-Acetyl-L-glutamate 5-phosphate. ATP + N-Acetyl-L-glutamate <=> ADP + N-Acetyl-L-glutamate 5-phosphate (R02649, EC 2.7.2.8). Catalysed by acetylglutamate kinase: argB (CA267_006995).
3. N-Acetyl-L-glutamate 5-phosphate => N-Acetyl-L-glutamate 5-semialdehyde. N-Acetyl-L-glutamate 5-semialdehyde + Orthophosphate + NADP+ <=> N-Acetyl-L-glutamate 5-phosphate + NADPH + H+ (R03443, EC 1.2.1.38). Catalysed by N-acetyl-gamma-glutamyl-phosphate reductase: argC (CA267_006990).
4. N-Acetyl-L-glutamate 5-semialdehyde => N-Acetylornithine. N-Acetylornithine + 2-Oxoglutarate <=> N-Acetyl-L-glutamate 5-semialdehyde + L-Glutamate (R02283, EC 2.6.1.11). Catalysed by acetylornithine/N-succinyldiaminopimelate aminotransferase: CA267_007145.
5. N-Acetylornithine => L-Ornithine. Reaction R00669 or R02282. No gene is listed for this step.

## Isoleucine biosynthesis, pyruvate => 2-oxobutanoate (module M00535, partly present)
1. Pyruvate => (R)-2-Methylmalate. Reaction R07399. No gene is listed for this step.
2. (R)-2-Methylmalate => 2-Methylmaleate. (R)-2-Methylmalate <=> 2-Methylmaleate + H2O (R03896, EC 4.2.1.35). Catalysed by 3-isopropylmalate/(R)-2-methylmalate dehydratase large subunit: leuC; 3-isopropylmalate/(R)-2-methylmalate dehydratase small subunit: leuD.
3. 2-Methylmaleate => D-erythro-3-Methylmalate. 2-Methylmaleate + H2O <=> D-erythro-3-Methylmalate (R03898, EC 4.2.1.35). Catalysed by 3-isopropylmalate/(R)-2-methylmalate dehydratase large subunit: leuC; 3-isopropylmalate/(R)-2-methylmalate dehydratase small subunit: leuD.
4. D-erythro-3-Methylmalate => 2-Oxobutanoate. 2-Oxobutanoate + CO2 + NADH + H+ <=> D-erythro-3-Methylmalate + NAD+ (R00994, EC 1.1.1.85). Catalysed by 3-isopropylmalate dehydrogenase: leuB.

## Further reactions
  L-Aspartate => 4-Phospho-L-aspartate. ATP + L-Aspartate <=> ADP + 4-Phospho-L-aspartate (R00480, EC 2.7.2.4). Catalysed by aspartate kinase: lysC (CA267_005560).
  4-Phospho-L-aspartate => L-Aspartate 4-semialdehyde. L-Aspartate 4-semialdehyde + Orthophosphate + NADP+ <=> 4-Phospho-L-aspartate + NADPH + H+ (R02291, EC 1.2.1.11). Catalysed by aspartate-semialdehyde dehydrogenase: CA267_016460.
  2-Oxoglutarate <=> L-Glutamate. L-Alanine + 2-Oxoglutarate <=> Pyruvate + L-Glutamate (R00258, EC 2.6.1.2). Catalysed by alanine-synthesizing transaminase: CA267_000785.
  Links 2-Oxoglutarate + L-Phenylalanine and L-Glutamate + Phenylpyruvate. L-Phenylalanine + 2-Oxoglutarate <=> Phenylpyruvate + L-Glutamate (R00694, EC 2.6.1.1). Catalysed by aspartate aminotransferase: CA267_000635.
  Links 2-Oxoglutarate + L-Tyrosine and L-Glutamate + 3-(4-Hydroxyphenyl)pyruvate. L-Tyrosine + 2-Oxoglutarate <=> 3-(4-Hydroxyphenyl)pyruvate + L-Glutamate (R00734, EC 2.6.1.1). Catalysed by aspartate aminotransferase: CA267_000635.
  2-Oxoglutarate => Succinyl-CoA. 2-Oxoglutarate + CoA + NAD+ <=> Succinyl-CoA + CO2 + NADH + H+ (R08549, EC 1.2.1.105). Catalysed by 2-oxoglutarate dehydrogenase E1 component: sucA (CA267_018065); dihydrolipoyl dehydrogenase: lpdA (CA267_004000); 2-oxoglutarate dehydrogenase E2 component (dihydrolipoamide succinyltransferase): odhB (CA267_018070).
  2-Oxoadipate => Glutaryl-CoA. 2-Oxoadipate + CoA + NAD+ <=> Glutaryl-CoA + CO2 + NADH + H+ (R01933, EC 1.2.1.-). Catalysed by dihydrolipoyl dehydrogenase: lpdA; 2-oxoglutarate dehydrogenase E2 component (dihydrolipoamide succinyltransferase): odhB.
  Pyruvate => Acetyl-CoA. Pyruvate + CoA + NAD+ <=> Acetyl-CoA + CO2 + NADH + H+ (R00209, EC 1.2.1.104). Catalysed by pyruvate dehydrogenase E1 component: aceE (CA267_004010); dihydrolipoyl dehydrogenase: lpdA; pyruvate dehydrogenase E2 component (dihydrolipoyllysine-residue acetyltransferase): aceF (CA267_004005).
  3-Methyl-2-oxobutanoic acid => 2-Methylpropanoyl-CoA. 3-Methyl-2-oxobutanoic acid + CoA + NAD+ <=> 2-Methylpropanoyl-CoA + CO2 + NADH + H+ (R01210, EC 1.2.1.25). Catalysed by 2-oxoisovalerate dehydrogenase E1 component subunit alpha: CA267_018445; 2-oxoisovalerate dehydrogenase E1 component subunit beta: CA267_018450; dihydrolipoyl dehydrogenase: lpdA; 2-oxoisovalerate dehydrogenase E2 component (dihydrolipoyl transacylase): CA267_018455.
  2-Oxobutanoate <=> (S)-2-Aminobutanoate. (S)-2-Aminobutanoate + 2-Oxoglutarate <=> 2-Oxobutanoate + L-Glutamate (R10991, EC 2.6.1.42). Catalysed by branched-chain amino acid aminotransferase: CA267_007790, CA267_008880.
  (S)-3-Methyl-2-oxopentanoic acid => (S)-2-Methylbutanoyl-CoA. (S)-3-Methyl-2-oxopentanoic acid + CoA + NAD+ <=> (S)-2-Methylbutanoyl-CoA + CO2 + NADH + H+ (R03171, EC 1.2.1.25). Catalysed by 2-oxoisovalerate dehydrogenase E1 component subunit alpha: CA267_018445; 2-oxoisovalerate dehydrogenase E1 component subunit beta: CA267_018450; dihydrolipoyl dehydrogenase: lpdA; 2-oxoisovalerate dehydrogenase E2 component (dihydrolipoyl transacylase): CA267_018455.
  Oxaloacetate <=> L-Aspartate. L-Aspartate + 2-Oxoglutarate <=> Oxaloacetate + L-Glutamate (R00355, EC 2.6.1.1). Catalysed by aspartate aminotransferase: CA267_000635.
  alpha-Isopropylmalate => (2R,3S)-3-Isopropylmalate. (2R,3S)-3-Isopropylmalate <=> alpha-Isopropylmalate (R10170, EC 4.2.1.33). Catalysed by 3-isopropylmalate/(R)-2-methylmalate dehydratase large subunit: leuC; 3-isopropylmalate/(R)-2-methylmalate dehydratase small subunit: leuD.
  (2R,3S)-3-Isopropylmalate => 4-Methyl-2-oxopentanoate. (2R,3S)-3-Isopropylmalate + NAD+ <=> 4-Methyl-2-oxopentanoate + CO2 + NADH + H+ (R10052, EC 1.1.1.85). Catalysed by 3-isopropylmalate dehydrogenase: leuB.
  4-Methyl-2-oxopentanoate <=> L-Leucine. L-Leucine + 2-Oxoglutarate <=> 4-Methyl-2-oxopentanoate + L-Glutamate (R01090, EC 2.6.1.42). Catalysed by branched-chain amino acid aminotransferase: CA267_007790, CA267_008880.
  4-Methyl-2-oxopentanoate => 3-Methylbutanoyl-CoA. 4-Methyl-2-oxopentanoate + CoA + NAD+ <=> 3-Methylbutanoyl-CoA + CO2 + NADH + H+ (R01651, EC 1.2.1.25). Catalysed by 2-oxoisovalerate dehydrogenase E1 component subunit alpha: CA267_018445; 2-oxoisovalerate dehydrogenase E1 component subunit beta: CA267_018450; dihydrolipoyl dehydrogenase: lpdA; 2-oxoisovalerate dehydrogenase E2 component (dihydrolipoyl transacylase): CA267_018455.
  2-(2'-Methylthio)ethylmalic acid <=> 3-(2'-Methylthio)ethylmalic acid (R08620, EC 4.2.1.170). Catalysed by 3-isopropylmalate/(R)-2-methylmalate dehydratase large subunit: leuC.
  Links 2-Oxo-5-methylthiopentanoic acid and Homomethionine. 2-Oxo-5-methylthiopentanoic acid + L-Amino acid <=> Homomethionine + 2-Oxo acid (R08622, EC 2.6.1.-). Catalysed by branched-chain amino acid aminotransferase: CA267_007790, CA267_008880.
  2-(3'-Methylthio)propylmalic acid <=> 3-(3'-Methylthio)propylmalic acid (R08624, EC 4.2.1.170). Catalysed by 3-isopropylmalate/(R)-2-methylmalate dehydratase large subunit: leuC.
  Links 2-Oxo-6-methylthiohexanoic acid and Dihomomethionine. 2-Oxo-6-methylthiohexanoic acid + L-Amino acid <=> Dihomomethionine + 2-Oxo acid (R08626, EC 2.6.1.-). Catalysed by branched-chain amino acid aminotransferase: CA267_007790, CA267_008880.
  2-(4'-Methylthio)butylmalic acid <=> 3-(4'-Methylthio)butylmalic acid (R08628, EC 4.2.1.170). Catalysed by 3-isopropylmalate/(R)-2-methylmalate dehydratase large subunit: leuC.
  2-(5'-Methylthio)pentylmalic acid <=> 3-(5'-Methylthio)pentylmalic acid (R08634, EC 4.2.1.170). Catalysed by 3-isopropylmalate/(R)-2-methylmalate dehydratase large subunit: leuC.
  2-(6'-Methylthio)hexylmalic acid <=> 3-(6'-Methylthio)hexylmalic acid (R08641, EC 4.2.1.170). Catalysed by 3-isopropylmalate/(R)-2-methylmalate dehydratase large subunit: leuC.
  2-(7'-Methylthio)heptylmalic acid <=> 3-(7'-Methylthio)heptylmalic acid (R08645, EC 4.2.1.170). Catalysed by 3-isopropylmalate/(R)-2-methylmalate dehydratase large subunit: leuC.

## Modules complete in this genome
  Valine/isoleucine biosynthesis, pyruvate => valine / 2-oxobutanoate => isoleucine (M00019)
  Citrate cycle, first carbon oxidation, oxaloacetate => 2-oxoglutarate (M00010)
  Citrate cycle, second carbon oxidation, 2-oxoglutarate => oxaloacetate (M00011)
  Leucine biosynthesis, 2-oxoisovalerate => 2-oxoisocaproate (M00432)
  Pyruvate oxidation, pyruvate => acetyl-CoA (M00307)
